Valine, leucine and isoleucine biosynthesis - Chlamydia trachomatis RC-L2(s)/46
KEGG pathway ctry00290
Organism: Chlamydia trachomatis RC-L2(s)/46 (Prokaryotes > Bacteria > Chlamydiota > Chlamydia)
Genes are placed on KEGG's reference pathway by orthology. The organism may not use every step.
Class: Metabolism > Amino acid metabolism

[Reactions]
* 3-Methyl-2-oxobutanoic acid => L-Valine. L-Valine + H2O + NAD+ <=> 3-Methyl-2-oxobutanoic acid + Ammonia + NADH + H+ (R01434, EC 1.4.1.9). Catalysed by leucine dehydrogenase: CTRC46_04110.
* (S)-3-Methyl-2-oxopentanoic acid => L-Isoleucine. L-Isoleucine + NAD+ + H2O <=> (S)-3-Methyl-2-oxopentanoic acid + Ammonia + NADH + H+ (R02196, EC 1.4.1.9). Catalysed by leucine dehydrogenase: CTRC46_04110.
* L-Leucine <=> 4-Methyl-2-oxopentanoate. L-Leucine + H2O + NAD+ <=> 4-Methyl-2-oxopentanoate + Ammonia + NADH + H+ (R01088, EC 1.4.1.9). Catalysed by leucine dehydrogenase: CTRC46_04110.
